Triacylglycerol biosynthesis in Thalassiosira pseudonana (part 8 of 17)
Subsystem of Thalassiosira pseudonana CCMP 1335, acclimated to 200 umol photons m-2 s-1 (jzavorskas/GCB_Diatom), a genome-scale metabolic model of Thalassiosira pseudonana. It holds 1503 reactions and 7 genes.

- 1,2-Diacyl-sn-glycerol(16:1(9Z)/16:1(9Z)) + Phosphatidylcholine(22:6(4Z,7Z,10Z,13Z,16Z,19Z)/18:2(9Z,12Z)) -> 1-22:6(4Z,7Z,10Z,13Z,16Z,19Z)-2-lysophosphatidylcholine + Triacylglycerol (16:1(9Z)/16:1(9Z)/18:2(9Z,12Z)) in the cytosol. Phospholipid: diacylglycerol acyltransferase (16:1(9Z)/16:1(9Z)/18:2(9Z,12Z)) (EC 2.3.1.158), encoded by G_Thaps3a_24413 [Thaps3a_24413]. KEGG: R05333
MNXR: MNXR85334
- 1,2-Diacyl-sn-glycerol(16:1(9Z)/16:1(9Z)) + Phosphatidylethanolamine(14:0/18:2(9Z,12Z)) -> 1-14:0-2-lysophosphatidylethanolamine + Triacylglycerol (16:1(9Z)/16:1(9Z)/18:2(9Z,12Z)) in the cytosol. Phospholipid: diacylglycerol acyltransferase (16:1(9Z)/16:1(9Z)/18:2(9Z,12Z)) (EC 2.3.1.158), encoded by G_Thaps3a_24413 [Thaps3a_24413]. KEGG: R05333
MNXR: MNXR85334
- 1,2-Diacyl-sn-glycerol(16:1(9Z)/16:1(9Z)) + Phosphatidylethanolamine(16:0/18:2(9Z,12Z)) -> 1-16:0-2-lysophosphatidylethanolamine + Triacylglycerol (16:1(9Z)/16:1(9Z)/18:2(9Z,12Z)) in the cytosol. Phospholipid: diacylglycerol acyltransferase (16:1(9Z)/16:1(9Z)/18:2(9Z,12Z)) (EC 2.3.1.158), encoded by G_Thaps3a_24413 [Thaps3a_24413]. KEGG: R05333
MNXR: MNXR85334
- 1,2-Diacyl-sn-glycerol(16:1(9Z)/16:1(9Z)) + Phosphatidylethanolamine(16:1(9Z)/18:2(9Z,12Z)) -> 1-16:1(9Z)-2-lysophosphatidylethanolamine + Triacylglycerol (16:1(9Z)/16:1(9Z)/18:2(9Z,12Z)) in the cytosol. Phospholipid: diacylglycerol acyltransferase (16:1(9Z)/16:1(9Z)/18:2(9Z,12Z)) (EC 2.3.1.158), encoded by G_Thaps3a_24413 [Thaps3a_24413]. KEGG: R05333
MNXR: MNXR85334
- 1,2-Diacyl-sn-glycerol(16:1(9Z)/16:1(9Z)) + Phosphatidylethanolamine(18:0/18:2(9Z,12Z)) -> 1-18:0-2-lysophosphatidylethanolamine + Triacylglycerol (16:1(9Z)/16:1(9Z)/18:2(9Z,12Z)) in the cytosol. Phospholipid: diacylglycerol acyltransferase (16:1(9Z)/16:1(9Z)/18:2(9Z,12Z)) (EC 2.3.1.158), encoded by G_Thaps3a_24413 [Thaps3a_24413]. KEGG: R05333
MNXR: MNXR85334
- 1,2-Diacyl-sn-glycerol(16:1(9Z)/16:1(9Z)) + Phosphatidylethanolamine(18:2(9Z,12Z)/18:2(9Z,12Z)) -> 1-18:2(9Z,12Z)-2-lysophosphatidylethanolamine + Triacylglycerol (16:1(9Z)/16:1(9Z)/18:2(9Z,12Z)) in the cytosol. Phospholipid: diacylglycerol acyltransferase (16:1(9Z)/16:1(9Z)/18:2(9Z,12Z)) (EC 2.3.1.158), encoded by G_Thaps3a_24413 [Thaps3a_24413]. KEGG: R05333
MNXR: MNXR85334
- 1,2-Diacyl-sn-glycerol(16:1(9Z)/16:1(9Z)) + Phosphatidylethanolamine(18:1(9Z)/18:2(9Z,12Z)) -> 1-18:1(9Z)-2-lysophosphatidylethanolamine + Triacylglycerol (16:1(9Z)/16:1(9Z)/18:2(9Z,12Z)) in the cytosol. Phospholipid: diacylglycerol acyltransferase (16:1(9Z)/16:1(9Z)/18:2(9Z,12Z)) (EC 2.3.1.158), encoded by G_Thaps3a_24413 [Thaps3a_24413]. KEGG: R05333
MNXR: MNXR85334
- 1,2-Diacyl-sn-glycerol(16:1(9Z)/16:1(9Z)) + Phosphatidylethanolamine(20:5(5Z,8Z,11Z,14Z,17Z)/18:2(9Z,12Z)) -> 1-20:5(5Z,8Z,11Z,14Z,17Z)-2-lysophosphatidylethanolamine + Triacylglycerol (16:1(9Z)/16:1(9Z)/18:2(9Z,12Z)) in the cytosol. Phospholipid: diacylglycerol acyltransferase (16:1(9Z)/16:1(9Z)/18:2(9Z,12Z)) (EC 2.3.1.158), encoded by G_Thaps3a_24413 [Thaps3a_24413]. KEGG: R05333
MNXR: MNXR85334
- 1,2-Diacyl-sn-glycerol(16:1(9Z)/16:1(9Z)) + Phosphatidylethanolamine(22:6(4Z,7Z,10Z,13Z,16Z,19Z)/18:2(9Z,12Z)) -> 1-22:6(4Z,7Z,10Z,13Z,16Z,19Z)-2-lysophosphatidylethanolamine + Triacylglycerol (16:1(9Z)/16:1(9Z)/18:2(9Z,12Z)) in the cytosol. Phospholipid: diacylglycerol acyltransferase (16:1(9Z)/16:1(9Z)/18:2(9Z,12Z)) (EC 2.3.1.158), encoded by G_Thaps3a_24413 [Thaps3a_24413]. KEGG: R05333
MNXR: MNXR85334
- 1,2-Diacyl-sn-glycerol(14:0/20:5(5Z,8Z,11Z,14Z,17Z)) + Phosphatidylcholine(14:0/16:0) -> 1-14:0-2-lysophosphatidylcholine + Triacylglycerol (14:0/20:5(5Z,8Z,11Z,14Z,17Z)/16:0) in the cytosol. Phospholipid: diacylglycerol acyltransferase (14:0/20:5(5Z,8Z,11Z,14Z,17Z)/16:0) (EC 2.3.1.158), encoded by G_Thaps3a_24413 [Thaps3a_24413]. KEGG: R05333
MNXR: MNXR85334
- 1,2-Diacyl-sn-glycerol(14:0/20:5(5Z,8Z,11Z,14Z,17Z)) + Phosphatidylcholine(16:0/16:0) -> 1-16:0-2-lysophosphatidylcholine + Triacylglycerol (14:0/20:5(5Z,8Z,11Z,14Z,17Z)/16:0) in the cytosol. Phospholipid: diacylglycerol acyltransferase (14:0/20:5(5Z,8Z,11Z,14Z,17Z)/16:0) (EC 2.3.1.158), encoded by G_Thaps3a_24413 [Thaps3a_24413]. KEGG: R05333
MNXR: MNXR85334
- 1,2-Diacyl-sn-glycerol(14:0/20:5(5Z,8Z,11Z,14Z,17Z)) + Phosphatidylcholine(16:1(9Z)/16:0) -> 1-16:1(9Z)-2-lysophosphatidylcholine + Triacylglycerol (14:0/20:5(5Z,8Z,11Z,14Z,17Z)/16:0) in the cytosol. Phospholipid: diacylglycerol acyltransferase (14:0/20:5(5Z,8Z,11Z,14Z,17Z)/16:0) (EC 2.3.1.158), encoded by G_Thaps3a_24413 [Thaps3a_24413]. KEGG: R05333
MNXR: MNXR85334
- 1,2-Diacyl-sn-glycerol(14:0/20:5(5Z,8Z,11Z,14Z,17Z)) + Phosphatidylcholine(18:0/16:0) -> 1-18:0-2-lysophosphatidylcholine + Triacylglycerol (14:0/20:5(5Z,8Z,11Z,14Z,17Z)/16:0) in the cytosol. Phospholipid: diacylglycerol acyltransferase (14:0/20:5(5Z,8Z,11Z,14Z,17Z)/16:0) (EC 2.3.1.158), encoded by G_Thaps3a_24413 [Thaps3a_24413]. KEGG: R05333
MNXR: MNXR85334
- 1,2-Diacyl-sn-glycerol(14:0/20:5(5Z,8Z,11Z,14Z,17Z)) + Phosphatidylcholine(18:1(9Z)/16:0) -> 1-18:1(9Z)-2-lysophosphatidylcholine + Triacylglycerol (14:0/20:5(5Z,8Z,11Z,14Z,17Z)/16:0) in the cytosol. Phospholipid: diacylglycerol acyltransferase (14:0/20:5(5Z,8Z,11Z,14Z,17Z)/16:0) (EC 2.3.1.158), encoded by G_Thaps3a_24413 [Thaps3a_24413]. KEGG: R05333
MNXR: MNXR85334
- 1,2-Diacyl-sn-glycerol(14:0/20:5(5Z,8Z,11Z,14Z,17Z)) + Phosphatidylcholine(20:5(5Z,8Z,11Z,14Z,17Z)/16:0) -> 1-20:5(5Z,8Z,11Z,14Z,17Z)-2-lysophosphatidylcholine + Triacylglycerol (14:0/20:5(5Z,8Z,11Z,14Z,17Z)/16:0) in the cytosol. Phospholipid: diacylglycerol acyltransferase (14:0/20:5(5Z,8Z,11Z,14Z,17Z)/16:0) (EC 2.3.1.158), encoded by G_Thaps3a_24413 [Thaps3a_24413]. KEGG: R05333
MNXR: MNXR85334
- 1,2-Diacyl-sn-glycerol(14:0/20:5(5Z,8Z,11Z,14Z,17Z)) + Phosphatidylcholine(22:6(4Z,7Z,10Z,13Z,16Z,19Z)/16:0) -> 1-22:6(4Z,7Z,10Z,13Z,16Z,19Z)-2-lysophosphatidylcholine + Triacylglycerol (14:0/20:5(5Z,8Z,11Z,14Z,17Z)/16:0) in the cytosol. Phospholipid: diacylglycerol acyltransferase (14:0/20:5(5Z,8Z,11Z,14Z,17Z)/16:0) (EC 2.3.1.158), encoded by G_Thaps3a_24413 [Thaps3a_24413]. KEGG: R05333
MNXR: MNXR85334
- 1,2-Diacyl-sn-glycerol(14:0/20:5(5Z,8Z,11Z,14Z,17Z)) + Phosphatidylcholine(18:2(9Z,12Z)/16:0) -> 1-18:2(9Z,12Z)-2-lysophosphatidylcholine + Triacylglycerol (14:0/20:5(5Z,8Z,11Z,14Z,17Z)/16:0) in the cytosol. Phospholipid: diacylglycerol acyltransferase (14:0/20:5(5Z,8Z,11Z,14Z,17Z)/16:0) (EC 2.3.1.158), encoded by G_Thaps3a_24413 [Thaps3a_24413]. KEGG: R05333
MNXR: MNXR85334
- 1,2-Diacyl-sn-glycerol(14:0/20:5(5Z,8Z,11Z,14Z,17Z)) + Phosphatidylethanolamine(14:0/16:0) -> 1-14:0-2-lysophosphatidylethanolamine + Triacylglycerol (14:0/20:5(5Z,8Z,11Z,14Z,17Z)/16:0) in the cytosol. Phospholipid: diacylglycerol acyltransferase (14:0/20:5(5Z,8Z,11Z,14Z,17Z)/16:0) (EC 2.3.1.158), encoded by G_Thaps3a_24413 [Thaps3a_24413]. KEGG: R05333
MNXR: MNXR85334
- 1,2-Diacyl-sn-glycerol(14:0/20:5(5Z,8Z,11Z,14Z,17Z)) + Phosphatidylethanolamine(16:0/16:0) -> 1-16:0-2-lysophosphatidylethanolamine + Triacylglycerol (14:0/20:5(5Z,8Z,11Z,14Z,17Z)/16:0) in the cytosol. Phospholipid: diacylglycerol acyltransferase (14:0/20:5(5Z,8Z,11Z,14Z,17Z)/16:0) (EC 2.3.1.158), encoded by G_Thaps3a_24413 [Thaps3a_24413]. KEGG: R05333
MNXR: MNXR85334
- 1,2-Diacyl-sn-glycerol(14:0/20:5(5Z,8Z,11Z,14Z,17Z)) + Phosphatidylethanolamine(16:1(9Z)/16:0) -> 1-16:1(9Z)-2-lysophosphatidylethanolamine + Triacylglycerol (14:0/20:5(5Z,8Z,11Z,14Z,17Z)/16:0) in the cytosol. Phospholipid: diacylglycerol acyltransferase (14:0/20:5(5Z,8Z,11Z,14Z,17Z)/16:0) (EC 2.3.1.158), encoded by G_Thaps3a_24413 [Thaps3a_24413]. KEGG: R05333
MNXR: MNXR85334
- 1,2-Diacyl-sn-glycerol(14:0/20:5(5Z,8Z,11Z,14Z,17Z)) + Phosphatidylethanolamine(18:0/16:0) -> 1-18:0-2-lysophosphatidylethanolamine + Triacylglycerol (14:0/20:5(5Z,8Z,11Z,14Z,17Z)/16:0) in the cytosol. Phospholipid: diacylglycerol acyltransferase (14:0/20:5(5Z,8Z,11Z,14Z,17Z)/16:0) (EC 2.3.1.158), encoded by G_Thaps3a_24413 [Thaps3a_24413]. KEGG: R05333
MNXR: MNXR85334
- 1,2-Diacyl-sn-glycerol(14:0/20:5(5Z,8Z,11Z,14Z,17Z)) + Phosphatidylethanolamine(18:1(9Z)/16:0) -> 1-18:1(9Z)-2-lysophosphatidylethanolamine + Triacylglycerol (14:0/20:5(5Z,8Z,11Z,14Z,17Z)/16:0) in the cytosol. Phospholipid: diacylglycerol acyltransferase (14:0/20:5(5Z,8Z,11Z,14Z,17Z)/16:0) (EC 2.3.1.158), encoded by G_Thaps3a_24413 [Thaps3a_24413]. KEGG: R05333
MNXR: MNXR85334
- 1,2-Diacyl-sn-glycerol(14:0/20:5(5Z,8Z,11Z,14Z,17Z)) + Phosphatidylethanolamine(20:5(5Z,8Z,11Z,14Z,17Z)/16:0) -> 1-20:5(5Z,8Z,11Z,14Z,17Z)-2-lysophosphatidylethanolamine + Triacylglycerol (14:0/20:5(5Z,8Z,11Z,14Z,17Z)/16:0) in the cytosol. Phospholipid: diacylglycerol acyltransferase (14:0/20:5(5Z,8Z,11Z,14Z,17Z)/16:0) (EC 2.3.1.158), encoded by G_Thaps3a_24413 [Thaps3a_24413]. KEGG: R05333
MNXR: MNXR85334
- 1,2-Diacyl-sn-glycerol(14:0/20:5(5Z,8Z,11Z,14Z,17Z)) + Phosphatidylethanolamine(22:6(4Z,7Z,10Z,13Z,16Z,19Z)/16:0) -> 1-22:6(4Z,7Z,10Z,13Z,16Z,19Z)-2-lysophosphatidylethanolamine + Triacylglycerol (14:0/20:5(5Z,8Z,11Z,14Z,17Z)/16:0) in the cytosol. Phospholipid: diacylglycerol acyltransferase (14:0/20:5(5Z,8Z,11Z,14Z,17Z)/16:0) (EC 2.3.1.158), encoded by G_Thaps3a_24413 [Thaps3a_24413]. KEGG: R05333
MNXR: MNXR85334
- 1,2-Diacyl-sn-glycerol(14:0/20:5(5Z,8Z,11Z,14Z,17Z)) + Phosphatidylethanolamine(18:2(9Z,12Z)/16:0) -> 1-18:2(9Z,12Z)-2-lysophosphatidylethanolamine + Triacylglycerol (14:0/20:5(5Z,8Z,11Z,14Z,17Z)/16:0) in the cytosol. Phospholipid: diacylglycerol acyltransferase (14:0/20:5(5Z,8Z,11Z,14Z,17Z)/16:0) (EC 2.3.1.158), encoded by G_Thaps3a_24413 [Thaps3a_24413]. KEGG: R05333
MNXR: MNXR85334
- 1,2-Diacyl-sn-glycerol(18:1(9Z)/16:1(9Z)) + Phosphatidylcholine(14:0/16:1(9Z)) -> 1-14:0-2-lysophosphatidylcholine + Triacylglycerol (18:1(9Z)/16:1(9Z)/16:1(9Z)) in the cytosol. Phospholipid: diacylglycerol acyltransferase (18:1(9Z)/16:1(9Z)/16:1(9Z)) (EC 2.3.1.158), encoded by G_Thaps3a_24413 [Thaps3a_24413]. KEGG: R05333
MNXR: MNXR85334
- 1,2-Diacyl-sn-glycerol(18:1(9Z)/16:1(9Z)) + Phosphatidylcholine(16:0/16:1(9Z)) -> 1-16:0-2-lysophosphatidylcholine + Triacylglycerol (18:1(9Z)/16:1(9Z)/16:1(9Z)) in the cytosol. Phospholipid: diacylglycerol acyltransferase (18:1(9Z)/16:1(9Z)/16:1(9Z)) (EC 2.3.1.158), encoded by G_Thaps3a_24413 [Thaps3a_24413]. KEGG: R05333
MNXR: MNXR85334
- 1,2-Diacyl-sn-glycerol(18:1(9Z)/16:1(9Z)) + Phosphatidylcholine(16:1(9Z)/16:1(9Z)) -> 1-16:1(9Z)-2-lysophosphatidylcholine + Triacylglycerol (18:1(9Z)/16:1(9Z)/16:1(9Z)) in the cytosol. Phospholipid: diacylglycerol acyltransferase (18:1(9Z)/16:1(9Z)/16:1(9Z)) (EC 2.3.1.158), encoded by G_Thaps3a_24413 [Thaps3a_24413]. KEGG: R05333
MNXR: MNXR85334
- 1,2-Diacyl-sn-glycerol(18:1(9Z)/16:1(9Z)) + Phosphatidylcholine(18:0/16:1(9Z)) -> 1-18:0-2-lysophosphatidylcholine + Triacylglycerol (18:1(9Z)/16:1(9Z)/16:1(9Z)) in the cytosol. Phospholipid: diacylglycerol acyltransferase (18:1(9Z)/16:1(9Z)/16:1(9Z)) (EC 2.3.1.158), encoded by G_Thaps3a_24413 [Thaps3a_24413]. KEGG: R05333
MNXR: MNXR85334
- 1,2-Diacyl-sn-glycerol(18:1(9Z)/16:1(9Z)) + Phosphatidylcholine(18:1(9Z)/16:1(9Z)) -> 1-18:1(9Z)-2-lysophosphatidylcholine + Triacylglycerol (18:1(9Z)/16:1(9Z)/16:1(9Z)) in the cytosol. Phospholipid: diacylglycerol acyltransferase (18:1(9Z)/16:1(9Z)/16:1(9Z)) (EC 2.3.1.158), encoded by G_Thaps3a_24413 [Thaps3a_24413]. KEGG: R05333
MNXR: MNXR85334
- 1,2-Diacyl-sn-glycerol(18:1(9Z)/16:1(9Z)) + Phosphatidylcholine(20:5(5Z,8Z,11Z,14Z,17Z)/16:1(9Z)) -> 1-20:5(5Z,8Z,11Z,14Z,17Z)-2-lysophosphatidylcholine + Triacylglycerol (18:1(9Z)/16:1(9Z)/16:1(9Z)) in the cytosol. Phospholipid: diacylglycerol acyltransferase (18:1(9Z)/16:1(9Z)/16:1(9Z)) (EC 2.3.1.158), encoded by G_Thaps3a_24413 [Thaps3a_24413]. KEGG: R05333
MNXR: MNXR85334
- 1,2-Diacyl-sn-glycerol(18:1(9Z)/16:1(9Z)) + Phosphatidylcholine(22:6(4Z,7Z,10Z,13Z,16Z,19Z)/16:1(9Z)) -> 1-22:6(4Z,7Z,10Z,13Z,16Z,19Z)-2-lysophosphatidylcholine + Triacylglycerol (18:1(9Z)/16:1(9Z)/16:1(9Z)) in the cytosol. Phospholipid: diacylglycerol acyltransferase (18:1(9Z)/16:1(9Z)/16:1(9Z)) (EC 2.3.1.158), encoded by G_Thaps3a_24413 [Thaps3a_24413]. KEGG: R05333
MNXR: MNXR85334
- 1,2-Diacyl-sn-glycerol(18:1(9Z)/16:1(9Z)) + Phosphatidylcholine(18:2(9Z,12Z)/16:1(9Z)) -> 1-18:2(9Z,12Z)-2-lysophosphatidylcholine + Triacylglycerol (18:1(9Z)/16:1(9Z)/16:1(9Z)) in the cytosol. Phospholipid: diacylglycerol acyltransferase (18:1(9Z)/16:1(9Z)/16:1(9Z)) (EC 2.3.1.158), encoded by G_Thaps3a_24413 [Thaps3a_24413]. KEGG: R05333
MNXR: MNXR85334
- 1,2-Diacyl-sn-glycerol(18:1(9Z)/16:1(9Z)) + Phosphatidylethanolamine(14:0/16:1(9Z)) -> 1-14:0-2-lysophosphatidylethanolamine + Triacylglycerol (18:1(9Z)/16:1(9Z)/16:1(9Z)) in the cytosol. Phospholipid: diacylglycerol acyltransferase (18:1(9Z)/16:1(9Z)/16:1(9Z)) (EC 2.3.1.158), encoded by G_Thaps3a_24413 [Thaps3a_24413]. KEGG: R05333
MNXR: MNXR85334
- 1,2-Diacyl-sn-glycerol(18:1(9Z)/16:1(9Z)) + Phosphatidylethanolamine(16:0/16:1(9Z)) -> 1-16:0-2-lysophosphatidylethanolamine + Triacylglycerol (18:1(9Z)/16:1(9Z)/16:1(9Z)) in the cytosol. Phospholipid: diacylglycerol acyltransferase (18:1(9Z)/16:1(9Z)/16:1(9Z)) (EC 2.3.1.158), encoded by G_Thaps3a_24413 [Thaps3a_24413]. KEGG: R05333
MNXR: MNXR85334
- 1,2-Diacyl-sn-glycerol(18:1(9Z)/16:1(9Z)) + Phosphatidylethanolamine(16:1(9Z)/16:1(9Z)) -> 1-16:1(9Z)-2-lysophosphatidylethanolamine + Triacylglycerol (18:1(9Z)/16:1(9Z)/16:1(9Z)) in the cytosol. Phospholipid: diacylglycerol acyltransferase (18:1(9Z)/16:1(9Z)/16:1(9Z)) (EC 2.3.1.158), encoded by G_Thaps3a_24413 [Thaps3a_24413]. KEGG: R05333
MNXR: MNXR85334
- 1,2-Diacyl-sn-glycerol(18:1(9Z)/16:1(9Z)) + Phosphatidylethanolamine(18:0/16:1(9Z)) -> 1-18:0-2-lysophosphatidylethanolamine + Triacylglycerol (18:1(9Z)/16:1(9Z)/16:1(9Z)) in the cytosol. Phospholipid: diacylglycerol acyltransferase (18:1(9Z)/16:1(9Z)/16:1(9Z)) (EC 2.3.1.158), encoded by G_Thaps3a_24413 [Thaps3a_24413]. KEGG: R05333
MNXR: MNXR85334
- 1,2-Diacyl-sn-glycerol(18:1(9Z)/16:1(9Z)) + Phosphatidylethanolamine(18:1(9Z)/16:1(9Z)) -> 1-18:1(9Z)-2-lysophosphatidylethanolamine + Triacylglycerol (18:1(9Z)/16:1(9Z)/16:1(9Z)) in the cytosol. Phospholipid: diacylglycerol acyltransferase (18:1(9Z)/16:1(9Z)/16:1(9Z)) (EC 2.3.1.158), encoded by G_Thaps3a_24413 [Thaps3a_24413]. KEGG: R05333
MNXR: MNXR85334
- 1,2-Diacyl-sn-glycerol(18:1(9Z)/16:1(9Z)) + Phosphatidylethanolamine(20:5(5Z,8Z,11Z,14Z,17Z)/16:1(9Z)) -> 1-20:5(5Z,8Z,11Z,14Z,17Z)-2-lysophosphatidylethanolamine + Triacylglycerol (18:1(9Z)/16:1(9Z)/16:1(9Z)) in the cytosol. Phospholipid: diacylglycerol acyltransferase (18:1(9Z)/16:1(9Z)/16:1(9Z)) (EC 2.3.1.158), encoded by G_Thaps3a_24413 [Thaps3a_24413]. KEGG: R05333
MNXR: MNXR85334
- 1,2-Diacyl-sn-glycerol(18:1(9Z)/16:1(9Z)) + Phosphatidylethanolamine(22:6(4Z,7Z,10Z,13Z,16Z,19Z)/16:1(9Z)) -> 1-22:6(4Z,7Z,10Z,13Z,16Z,19Z)-2-lysophosphatidylethanolamine + Triacylglycerol (18:1(9Z)/16:1(9Z)/16:1(9Z)) in the cytosol. Phospholipid: diacylglycerol acyltransferase (18:1(9Z)/16:1(9Z)/16:1(9Z)) (EC 2.3.1.158), encoded by G_Thaps3a_24413 [Thaps3a_24413]. KEGG: R05333
MNXR: MNXR85334
- 1,2-Diacyl-sn-glycerol(18:1(9Z)/16:1(9Z)) + Phosphatidylethanolamine(18:2(9Z,12Z)/16:1(9Z)) -> 1-18:2(9Z,12Z)-2-lysophosphatidylethanolamine + Triacylglycerol (18:1(9Z)/16:1(9Z)/16:1(9Z)) in the cytosol. Phospholipid: diacylglycerol acyltransferase (18:1(9Z)/16:1(9Z)/16:1(9Z)) (EC 2.3.1.158), encoded by G_Thaps3a_24413 [Thaps3a_24413]. KEGG: R05333
MNXR: MNXR85334
- Phosphatidylcholine(14:0/16:1(9Z)) + 1,2-Diacyl-sn-glycerol(16:1(9Z)/20:4(5Z,8Z,11Z,14Z)) -> 1-14:0-2-lysophosphatidylcholine + Triacylglycerol (16:1(9Z)/20:4(5Z,8Z,11Z,14Z)/16:1(9Z)) in the cytosol. Phospholipid: diacylglycerol acyltransferase (16:1(9Z)/20:4(5Z,8Z,11Z,14Z)/16:1(9Z)) (EC 2.3.1.158), encoded by G_Thaps3a_24413 [Thaps3a_24413]. KEGG: R05333
MNXR: MNXR85334
- Phosphatidylcholine(16:0/16:1(9Z)) + 1,2-Diacyl-sn-glycerol(16:1(9Z)/20:4(5Z,8Z,11Z,14Z)) -> 1-16:0-2-lysophosphatidylcholine + Triacylglycerol (16:1(9Z)/20:4(5Z,8Z,11Z,14Z)/16:1(9Z)) in the cytosol. Phospholipid: diacylglycerol acyltransferase (16:1(9Z)/20:4(5Z,8Z,11Z,14Z)/16:1(9Z)) (EC 2.3.1.158), encoded by G_Thaps3a_24413 [Thaps3a_24413]. KEGG: R05333
MNXR: MNXR85334
- Phosphatidylcholine(16:1(9Z)/16:1(9Z)) + 1,2-Diacyl-sn-glycerol(16:1(9Z)/20:4(5Z,8Z,11Z,14Z)) -> 1-16:1(9Z)-2-lysophosphatidylcholine + Triacylglycerol (16:1(9Z)/20:4(5Z,8Z,11Z,14Z)/16:1(9Z)) in the cytosol. Phospholipid: diacylglycerol acyltransferase (16:1(9Z)/20:4(5Z,8Z,11Z,14Z)/16:1(9Z)) (EC 2.3.1.158), encoded by G_Thaps3a_24413 [Thaps3a_24413]. KEGG: R05333
MNXR: MNXR85334
- Phosphatidylcholine(18:0/16:1(9Z)) + 1,2-Diacyl-sn-glycerol(16:1(9Z)/20:4(5Z,8Z,11Z,14Z)) -> 1-18:0-2-lysophosphatidylcholine + Triacylglycerol (16:1(9Z)/20:4(5Z,8Z,11Z,14Z)/16:1(9Z)) in the cytosol. Phospholipid: diacylglycerol acyltransferase (16:1(9Z)/20:4(5Z,8Z,11Z,14Z)/16:1(9Z)) (EC 2.3.1.158), encoded by G_Thaps3a_24413 [Thaps3a_24413]. KEGG: R05333
MNXR: MNXR85334
- Phosphatidylcholine(18:1(9Z)/16:1(9Z)) + 1,2-Diacyl-sn-glycerol(16:1(9Z)/20:4(5Z,8Z,11Z,14Z)) -> 1-18:1(9Z)-2-lysophosphatidylcholine + Triacylglycerol (16:1(9Z)/20:4(5Z,8Z,11Z,14Z)/16:1(9Z)) in the cytosol. Phospholipid: diacylglycerol acyltransferase (16:1(9Z)/20:4(5Z,8Z,11Z,14Z)/16:1(9Z)) (EC 2.3.1.158), encoded by G_Thaps3a_24413 [Thaps3a_24413]. KEGG: R05333
MNXR: MNXR85334
- Phosphatidylcholine(20:5(5Z,8Z,11Z,14Z,17Z)/16:1(9Z)) + 1,2-Diacyl-sn-glycerol(16:1(9Z)/20:4(5Z,8Z,11Z,14Z)) -> 1-20:5(5Z,8Z,11Z,14Z,17Z)-2-lysophosphatidylcholine + Triacylglycerol (16:1(9Z)/20:4(5Z,8Z,11Z,14Z)/16:1(9Z)) in the cytosol. Phospholipid: diacylglycerol acyltransferase (16:1(9Z)/20:4(5Z,8Z,11Z,14Z)/16:1(9Z)) (EC 2.3.1.158), encoded by G_Thaps3a_24413 [Thaps3a_24413]. KEGG: R05333
MNXR: MNXR85334
- Phosphatidylcholine(22:6(4Z,7Z,10Z,13Z,16Z,19Z)/16:1(9Z)) + 1,2-Diacyl-sn-glycerol(16:1(9Z)/20:4(5Z,8Z,11Z,14Z)) -> 1-22:6(4Z,7Z,10Z,13Z,16Z,19Z)-2-lysophosphatidylcholine + Triacylglycerol (16:1(9Z)/20:4(5Z,8Z,11Z,14Z)/16:1(9Z)) in the cytosol. Phospholipid: diacylglycerol acyltransferase (16:1(9Z)/20:4(5Z,8Z,11Z,14Z)/16:1(9Z)) (EC 2.3.1.158), encoded by G_Thaps3a_24413 [Thaps3a_24413]. KEGG: R05333
MNXR: MNXR85334
- Phosphatidylcholine(18:2(9Z,12Z)/16:1(9Z)) + 1,2-Diacyl-sn-glycerol(16:1(9Z)/20:4(5Z,8Z,11Z,14Z)) -> 1-18:2(9Z,12Z)-2-lysophosphatidylcholine + Triacylglycerol (16:1(9Z)/20:4(5Z,8Z,11Z,14Z)/16:1(9Z)) in the cytosol. Phospholipid: diacylglycerol acyltransferase (16:1(9Z)/20:4(5Z,8Z,11Z,14Z)/16:1(9Z)) (EC 2.3.1.158), encoded by G_Thaps3a_24413 [Thaps3a_24413]. KEGG: R05333
MNXR: MNXR85334
- 1,2-Diacyl-sn-glycerol(16:1(9Z)/20:4(5Z,8Z,11Z,14Z)) + Phosphatidylethanolamine(14:0/16:1(9Z)) -> 1-14:0-2-lysophosphatidylethanolamine + Triacylglycerol (16:1(9Z)/20:4(5Z,8Z,11Z,14Z)/16:1(9Z)) in the cytosol. Phospholipid: diacylglycerol acyltransferase (16:1(9Z)/20:4(5Z,8Z,11Z,14Z)/16:1(9Z)) (EC 2.3.1.158), encoded by G_Thaps3a_24413 [Thaps3a_24413]. KEGG: R05333
MNXR: MNXR85334
- 1,2-Diacyl-sn-glycerol(16:1(9Z)/20:4(5Z,8Z,11Z,14Z)) + Phosphatidylethanolamine(16:0/16:1(9Z)) -> 1-16:0-2-lysophosphatidylethanolamine + Triacylglycerol (16:1(9Z)/20:4(5Z,8Z,11Z,14Z)/16:1(9Z)) in the cytosol. Phospholipid: diacylglycerol acyltransferase (16:1(9Z)/20:4(5Z,8Z,11Z,14Z)/16:1(9Z)) (EC 2.3.1.158), encoded by G_Thaps3a_24413 [Thaps3a_24413]. KEGG: R05333
MNXR: MNXR85334
- 1,2-Diacyl-sn-glycerol(16:1(9Z)/20:4(5Z,8Z,11Z,14Z)) + Phosphatidylethanolamine(16:1(9Z)/16:1(9Z)) -> 1-16:1(9Z)-2-lysophosphatidylethanolamine + Triacylglycerol (16:1(9Z)/20:4(5Z,8Z,11Z,14Z)/16:1(9Z)) in the cytosol. Phospholipid: diacylglycerol acyltransferase (16:1(9Z)/20:4(5Z,8Z,11Z,14Z)/16:1(9Z)) (EC 2.3.1.158), encoded by G_Thaps3a_24413 [Thaps3a_24413]. KEGG: R05333
MNXR: MNXR85334
- 1,2-Diacyl-sn-glycerol(16:1(9Z)/20:4(5Z,8Z,11Z,14Z)) + Phosphatidylethanolamine(18:0/16:1(9Z)) -> 1-18:0-2-lysophosphatidylethanolamine + Triacylglycerol (16:1(9Z)/20:4(5Z,8Z,11Z,14Z)/16:1(9Z)) in the cytosol. Phospholipid: diacylglycerol acyltransferase (16:1(9Z)/20:4(5Z,8Z,11Z,14Z)/16:1(9Z)) (EC 2.3.1.158), encoded by G_Thaps3a_24413 [Thaps3a_24413]. KEGG: R05333
MNXR: MNXR85334
- 1,2-Diacyl-sn-glycerol(16:1(9Z)/20:4(5Z,8Z,11Z,14Z)) + Phosphatidylethanolamine(18:1(9Z)/16:1(9Z)) -> 1-18:1(9Z)-2-lysophosphatidylethanolamine + Triacylglycerol (16:1(9Z)/20:4(5Z,8Z,11Z,14Z)/16:1(9Z)) in the cytosol. Phospholipid: diacylglycerol acyltransferase (16:1(9Z)/20:4(5Z,8Z,11Z,14Z)/16:1(9Z)) (EC 2.3.1.158), encoded by G_Thaps3a_24413 [Thaps3a_24413]. KEGG: R05333
MNXR: MNXR85334
- 1,2-Diacyl-sn-glycerol(16:1(9Z)/20:4(5Z,8Z,11Z,14Z)) + Phosphatidylethanolamine(20:5(5Z,8Z,11Z,14Z,17Z)/16:1(9Z)) -> 1-20:5(5Z,8Z,11Z,14Z,17Z)-2-lysophosphatidylethanolamine + Triacylglycerol (16:1(9Z)/20:4(5Z,8Z,11Z,14Z)/16:1(9Z)) in the cytosol. Phospholipid: diacylglycerol acyltransferase (16:1(9Z)/20:4(5Z,8Z,11Z,14Z)/16:1(9Z)) (EC 2.3.1.158), encoded by G_Thaps3a_24413 [Thaps3a_24413]. KEGG: R05333
MNXR: MNXR85334
- 1,2-Diacyl-sn-glycerol(16:1(9Z)/20:4(5Z,8Z,11Z,14Z)) + Phosphatidylethanolamine(22:6(4Z,7Z,10Z,13Z,16Z,19Z)/16:1(9Z)) -> 1-22:6(4Z,7Z,10Z,13Z,16Z,19Z)-2-lysophosphatidylethanolamine + Triacylglycerol (16:1(9Z)/20:4(5Z,8Z,11Z,14Z)/16:1(9Z)) in the cytosol. Phospholipid: diacylglycerol acyltransferase (16:1(9Z)/20:4(5Z,8Z,11Z,14Z)/16:1(9Z)) (EC 2.3.1.158), encoded by G_Thaps3a_24413 [Thaps3a_24413]. KEGG: R05333
MNXR: MNXR85334
- 1,2-Diacyl-sn-glycerol(16:1(9Z)/20:4(5Z,8Z,11Z,14Z)) + Phosphatidylethanolamine(18:2(9Z,12Z)/16:1(9Z)) -> 1-18:2(9Z,12Z)-2-lysophosphatidylethanolamine + Triacylglycerol (16:1(9Z)/20:4(5Z,8Z,11Z,14Z)/16:1(9Z)) in the cytosol. Phospholipid: diacylglycerol acyltransferase (16:1(9Z)/20:4(5Z,8Z,11Z,14Z)/16:1(9Z)) (EC 2.3.1.158), encoded by G_Thaps3a_24413 [Thaps3a_24413]. KEGG: R05333
MNXR: MNXR85334
- 1,2-Diacyl-sn-glycerol(16:0/16:1(9Z)) + Phosphatidylcholine(14:0/16:0) -> 1-14:0-2-lysophosphatidylcholine + Triacylglycerol (16:0/16:1(9Z)/16:0) in the cytosol. Phospholipid: diacylglycerol acyltransferase (16:0/16:1(9Z)/16:0) (EC 2.3.1.158), encoded by G_Thaps3a_24413 [Thaps3a_24413]. KEGG: R05333
MNXR: MNXR85334
- 1,2-Diacyl-sn-glycerol(16:0/16:1(9Z)) + Phosphatidylcholine(16:0/16:0) -> 1-16:0-2-lysophosphatidylcholine + Triacylglycerol (16:0/16:1(9Z)/16:0) in the cytosol. Phospholipid: diacylglycerol acyltransferase (16:0/16:1(9Z)/16:0) (EC 2.3.1.158), encoded by G_Thaps3a_24413 [Thaps3a_24413]. KEGG: R05333
MNXR: MNXR85334
- 1,2-Diacyl-sn-glycerol(16:0/16:1(9Z)) + Phosphatidylcholine(16:1(9Z)/16:0) -> 1-16:1(9Z)-2-lysophosphatidylcholine + Triacylglycerol (16:0/16:1(9Z)/16:0) in the cytosol. Phospholipid: diacylglycerol acyltransferase (16:0/16:1(9Z)/16:0) (EC 2.3.1.158), encoded by G_Thaps3a_24413 [Thaps3a_24413]. KEGG: R05333
MNXR: MNXR85334
- 1,2-Diacyl-sn-glycerol(16:0/16:1(9Z)) + Phosphatidylcholine(18:0/16:0) -> 1-18:0-2-lysophosphatidylcholine + Triacylglycerol (16:0/16:1(9Z)/16:0) in the cytosol. Phospholipid: diacylglycerol acyltransferase (16:0/16:1(9Z)/16:0) (EC 2.3.1.158), encoded by G_Thaps3a_24413 [Thaps3a_24413]. KEGG: R05333
MNXR: MNXR85334
- 1,2-Diacyl-sn-glycerol(16:0/16:1(9Z)) + Phosphatidylcholine(18:1(9Z)/16:0) -> 1-18:1(9Z)-2-lysophosphatidylcholine + Triacylglycerol (16:0/16:1(9Z)/16:0) in the cytosol. Phospholipid: diacylglycerol acyltransferase (16:0/16:1(9Z)/16:0) (EC 2.3.1.158), encoded by G_Thaps3a_24413 [Thaps3a_24413]. KEGG: R05333
MNXR: MNXR85334
- 1,2-Diacyl-sn-glycerol(16:0/16:1(9Z)) + Phosphatidylcholine(20:5(5Z,8Z,11Z,14Z,17Z)/16:0) -> 1-20:5(5Z,8Z,11Z,14Z,17Z)-2-lysophosphatidylcholine + Triacylglycerol (16:0/16:1(9Z)/16:0) in the cytosol. Phospholipid: diacylglycerol acyltransferase (16:0/16:1(9Z)/16:0) (EC 2.3.1.158), encoded by G_Thaps3a_24413 [Thaps3a_24413]. KEGG: R05333
MNXR: MNXR85334
- 1,2-Diacyl-sn-glycerol(16:0/16:1(9Z)) + Phosphatidylcholine(22:6(4Z,7Z,10Z,13Z,16Z,19Z)/16:0) -> 1-22:6(4Z,7Z,10Z,13Z,16Z,19Z)-2-lysophosphatidylcholine + Triacylglycerol (16:0/16:1(9Z)/16:0) in the cytosol. Phospholipid: diacylglycerol acyltransferase (16:0/16:1(9Z)/16:0) (EC 2.3.1.158), encoded by G_Thaps3a_24413 [Thaps3a_24413]. KEGG: R05333
MNXR: MNXR85334
- 1,2-Diacyl-sn-glycerol(16:0/16:1(9Z)) + Phosphatidylcholine(18:2(9Z,12Z)/16:0) -> 1-18:2(9Z,12Z)-2-lysophosphatidylcholine + Triacylglycerol (16:0/16:1(9Z)/16:0) in the cytosol. Phospholipid: diacylglycerol acyltransferase (16:0/16:1(9Z)/16:0) (EC 2.3.1.158), encoded by G_Thaps3a_24413 [Thaps3a_24413]. KEGG: R05333
MNXR: MNXR85334
- 1,2-Diacyl-sn-glycerol(16:0/16:1(9Z)) + Phosphatidylethanolamine(14:0/16:0) -> 1-14:0-2-lysophosphatidylethanolamine + Triacylglycerol (16:0/16:1(9Z)/16:0) in the cytosol. Phospholipid: diacylglycerol acyltransferase (16:0/16:1(9Z)/16:0) (EC 2.3.1.158), encoded by G_Thaps3a_24413 [Thaps3a_24413]. KEGG: R05333
MNXR: MNXR85334
- 1,2-Diacyl-sn-glycerol(16:0/16:1(9Z)) + Phosphatidylethanolamine(16:0/16:0) -> 1-16:0-2-lysophosphatidylethanolamine + Triacylglycerol (16:0/16:1(9Z)/16:0) in the cytosol. Phospholipid: diacylglycerol acyltransferase (16:0/16:1(9Z)/16:0) (EC 2.3.1.158), encoded by G_Thaps3a_24413 [Thaps3a_24413]. KEGG: R05333
MNXR: MNXR85334
- 1,2-Diacyl-sn-glycerol(16:0/16:1(9Z)) + Phosphatidylethanolamine(16:1(9Z)/16:0) -> 1-16:1(9Z)-2-lysophosphatidylethanolamine + Triacylglycerol (16:0/16:1(9Z)/16:0) in the cytosol. Phospholipid: diacylglycerol acyltransferase (16:0/16:1(9Z)/16:0) (EC 2.3.1.158), encoded by G_Thaps3a_24413 [Thaps3a_24413]. KEGG: R05333
MNXR: MNXR85334
- 1,2-Diacyl-sn-glycerol(16:0/16:1(9Z)) + Phosphatidylethanolamine(18:0/16:0) -> 1-18:0-2-lysophosphatidylethanolamine + Triacylglycerol (16:0/16:1(9Z)/16:0) in the cytosol. Phospholipid: diacylglycerol acyltransferase (16:0/16:1(9Z)/16:0) (EC 2.3.1.158), encoded by G_Thaps3a_24413 [Thaps3a_24413]. KEGG: R05333
MNXR: MNXR85334
- 1,2-Diacyl-sn-glycerol(16:0/16:1(9Z)) + Phosphatidylethanolamine(18:1(9Z)/16:0) -> 1-18:1(9Z)-2-lysophosphatidylethanolamine + Triacylglycerol (16:0/16:1(9Z)/16:0) in the cytosol. Phospholipid: diacylglycerol acyltransferase (16:0/16:1(9Z)/16:0) (EC 2.3.1.158), encoded by G_Thaps3a_24413 [Thaps3a_24413]. KEGG: R05333
MNXR: MNXR85334
- 1,2-Diacyl-sn-glycerol(16:0/16:1(9Z)) + Phosphatidylethanolamine(20:5(5Z,8Z,11Z,14Z,17Z)/16:0) -> 1-20:5(5Z,8Z,11Z,14Z,17Z)-2-lysophosphatidylethanolamine + Triacylglycerol (16:0/16:1(9Z)/16:0) in the cytosol. Phospholipid: diacylglycerol acyltransferase (16:0/16:1(9Z)/16:0) (EC 2.3.1.158), encoded by G_Thaps3a_24413 [Thaps3a_24413]. KEGG: R05333
MNXR: MNXR85334
- 1,2-Diacyl-sn-glycerol(16:0/16:1(9Z)) + Phosphatidylethanolamine(22:6(4Z,7Z,10Z,13Z,16Z,19Z)/16:0) -> 1-22:6(4Z,7Z,10Z,13Z,16Z,19Z)-2-lysophosphatidylethanolamine + Triacylglycerol (16:0/16:1(9Z)/16:0) in the cytosol. Phospholipid: diacylglycerol acyltransferase (16:0/16:1(9Z)/16:0) (EC 2.3.1.158), encoded by G_Thaps3a_24413 [Thaps3a_24413]. KEGG: R05333
MNXR: MNXR85334
- 1,2-Diacyl-sn-glycerol(16:0/16:1(9Z)) + Phosphatidylethanolamine(18:2(9Z,12Z)/16:0) -> 1-18:2(9Z,12Z)-2-lysophosphatidylethanolamine + Triacylglycerol (16:0/16:1(9Z)/16:0) in the cytosol. Phospholipid: diacylglycerol acyltransferase (16:0/16:1(9Z)/16:0) (EC 2.3.1.158), encoded by G_Thaps3a_24413 [Thaps3a_24413]. KEGG: R05333
MNXR: MNXR85334
- 1,2-Diacyl-sn-glycerol(16:1(9Z)/14:0) + Phosphatidylcholine(14:0/16:1(9Z)) -> 1-14:0-2-lysophosphatidylcholine + Triacylglycerol (16:1(9Z)/14:0/16:1(9Z)) in the cytosol. Phospholipid: diacylglycerol acyltransferase (16:1(9Z)/14:0/16:1(9Z)) (EC 2.3.1.158), encoded by G_Thaps3a_24413 [Thaps3a_24413]. KEGG: R05333
MNXR: MNXR85334
- 1,2-Diacyl-sn-glycerol(16:1(9Z)/14:0) + Phosphatidylcholine(16:0/16:1(9Z)) -> 1-16:0-2-lysophosphatidylcholine + Triacylglycerol (16:1(9Z)/14:0/16:1(9Z)) in the cytosol. Phospholipid: diacylglycerol acyltransferase (16:1(9Z)/14:0/16:1(9Z)) (EC 2.3.1.158), encoded by G_Thaps3a_24413 [Thaps3a_24413]. KEGG: R05333
MNXR: MNXR85334
- 1,2-Diacyl-sn-glycerol(16:1(9Z)/14:0) + Phosphatidylcholine(16:1(9Z)/16:1(9Z)) -> 1-16:1(9Z)-2-lysophosphatidylcholine + Triacylglycerol (16:1(9Z)/14:0/16:1(9Z)) in the cytosol. Phospholipid: diacylglycerol acyltransferase (16:1(9Z)/14:0/16:1(9Z)) (EC 2.3.1.158), encoded by G_Thaps3a_24413 [Thaps3a_24413]. KEGG: R05333
MNXR: MNXR85334
- 1,2-Diacyl-sn-glycerol(16:1(9Z)/14:0) + Phosphatidylcholine(18:0/16:1(9Z)) -> 1-18:0-2-lysophosphatidylcholine + Triacylglycerol (16:1(9Z)/14:0/16:1(9Z)) in the cytosol. Phospholipid: diacylglycerol acyltransferase (16:1(9Z)/14:0/16:1(9Z)) (EC 2.3.1.158), encoded by G_Thaps3a_24413 [Thaps3a_24413]. KEGG: R05333
MNXR: MNXR85334
- 1,2-Diacyl-sn-glycerol(16:1(9Z)/14:0) + Phosphatidylcholine(18:1(9Z)/16:1(9Z)) -> 1-18:1(9Z)-2-lysophosphatidylcholine + Triacylglycerol (16:1(9Z)/14:0/16:1(9Z)) in the cytosol. Phospholipid: diacylglycerol acyltransferase (16:1(9Z)/14:0/16:1(9Z)) (EC 2.3.1.158), encoded by G_Thaps3a_24413 [Thaps3a_24413]. KEGG: R05333
MNXR: MNXR85334
- 1,2-Diacyl-sn-glycerol(16:1(9Z)/14:0) + Phosphatidylcholine(20:5(5Z,8Z,11Z,14Z,17Z)/16:1(9Z)) -> 1-20:5(5Z,8Z,11Z,14Z,17Z)-2-lysophosphatidylcholine + Triacylglycerol (16:1(9Z)/14:0/16:1(9Z)) in the cytosol. Phospholipid: diacylglycerol acyltransferase (16:1(9Z)/14:0/16:1(9Z)) (EC 2.3.1.158), encoded by G_Thaps3a_24413 [Thaps3a_24413]. KEGG: R05333
MNXR: MNXR85334
- 1,2-Diacyl-sn-glycerol(16:1(9Z)/14:0) + Phosphatidylcholine(22:6(4Z,7Z,10Z,13Z,16Z,19Z)/16:1(9Z)) -> 1-22:6(4Z,7Z,10Z,13Z,16Z,19Z)-2-lysophosphatidylcholine + Triacylglycerol (16:1(9Z)/14:0/16:1(9Z)) in the cytosol. Phospholipid: diacylglycerol acyltransferase (16:1(9Z)/14:0/16:1(9Z)) (EC 2.3.1.158), encoded by G_Thaps3a_24413 [Thaps3a_24413]. KEGG: R05333
MNXR: MNXR85334
- 1,2-Diacyl-sn-glycerol(16:1(9Z)/14:0) + Phosphatidylcholine(18:2(9Z,12Z)/16:1(9Z)) -> 1-18:2(9Z,12Z)-2-lysophosphatidylcholine + Triacylglycerol (16:1(9Z)/14:0/16:1(9Z)) in the cytosol. Phospholipid: diacylglycerol acyltransferase (16:1(9Z)/14:0/16:1(9Z)) (EC 2.3.1.158), encoded by G_Thaps3a_24413 [Thaps3a_24413]. KEGG: R05333
MNXR: MNXR85334
- 1,2-Diacyl-sn-glycerol(16:1(9Z)/14:0) + Phosphatidylethanolamine(14:0/16:1(9Z)) -> 1-14:0-2-lysophosphatidylethanolamine + Triacylglycerol (16:1(9Z)/14:0/16:1(9Z)) in the cytosol. Phospholipid: diacylglycerol acyltransferase (16:1(9Z)/14:0/16:1(9Z)) (EC 2.3.1.158), encoded by G_Thaps3a_24413 [Thaps3a_24413]. KEGG: R05333
MNXR: MNXR85334
- 1,2-Diacyl-sn-glycerol(16:1(9Z)/14:0) + Phosphatidylethanolamine(16:0/16:1(9Z)) -> 1-16:0-2-lysophosphatidylethanolamine + Triacylglycerol (16:1(9Z)/14:0/16:1(9Z)) in the cytosol. Phospholipid: diacylglycerol acyltransferase (16:1(9Z)/14:0/16:1(9Z)) (EC 2.3.1.158), encoded by G_Thaps3a_24413 [Thaps3a_24413]. KEGG: R05333
MNXR: MNXR85334
- 1,2-Diacyl-sn-glycerol(16:1(9Z)/14:0) + Phosphatidylethanolamine(16:1(9Z)/16:1(9Z)) -> 1-16:1(9Z)-2-lysophosphatidylethanolamine + Triacylglycerol (16:1(9Z)/14:0/16:1(9Z)) in the cytosol. Phospholipid: diacylglycerol acyltransferase (16:1(9Z)/14:0/16:1(9Z)) (EC 2.3.1.158), encoded by G_Thaps3a_24413 [Thaps3a_24413]. KEGG: R05333
MNXR: MNXR85334
- 1,2-Diacyl-sn-glycerol(16:1(9Z)/14:0) + Phosphatidylethanolamine(18:0/16:1(9Z)) -> 1-18:0-2-lysophosphatidylethanolamine + Triacylglycerol (16:1(9Z)/14:0/16:1(9Z)) in the cytosol. Phospholipid: diacylglycerol acyltransferase (16:1(9Z)/14:0/16:1(9Z)) (EC 2.3.1.158), encoded by G_Thaps3a_24413 [Thaps3a_24413]. KEGG: R05333
MNXR: MNXR85334
- 1,2-Diacyl-sn-glycerol(16:1(9Z)/14:0) + Phosphatidylethanolamine(18:1(9Z)/16:1(9Z)) -> 1-18:1(9Z)-2-lysophosphatidylethanolamine + Triacylglycerol (16:1(9Z)/14:0/16:1(9Z)) in the cytosol. Phospholipid: diacylglycerol acyltransferase (16:1(9Z)/14:0/16:1(9Z)) (EC 2.3.1.158), encoded by G_Thaps3a_24413 [Thaps3a_24413]. KEGG: R05333
MNXR: MNXR85334
- 1,2-Diacyl-sn-glycerol(16:1(9Z)/14:0) + Phosphatidylethanolamine(20:5(5Z,8Z,11Z,14Z,17Z)/16:1(9Z)) -> 1-20:5(5Z,8Z,11Z,14Z,17Z)-2-lysophosphatidylethanolamine + Triacylglycerol (16:1(9Z)/14:0/16:1(9Z)) in the cytosol. Phospholipid: diacylglycerol acyltransferase (16:1(9Z)/14:0/16:1(9Z)) (EC 2.3.1.158), encoded by G_Thaps3a_24413 [Thaps3a_24413]. KEGG: R05333
MNXR: MNXR85334
- 1,2-Diacyl-sn-glycerol(16:1(9Z)/14:0) + Phosphatidylethanolamine(22:6(4Z,7Z,10Z,13Z,16Z,19Z)/16:1(9Z)) -> 1-22:6(4Z,7Z,10Z,13Z,16Z,19Z)-2-lysophosphatidylethanolamine + Triacylglycerol (16:1(9Z)/14:0/16:1(9Z)) in the cytosol. Phospholipid: diacylglycerol acyltransferase (16:1(9Z)/14:0/16:1(9Z)) (EC 2.3.1.158), encoded by G_Thaps3a_24413 [Thaps3a_24413]. KEGG: R05333
MNXR: MNXR85334
- 1,2-Diacyl-sn-glycerol(16:1(9Z)/14:0) + Phosphatidylethanolamine(18:2(9Z,12Z)/16:1(9Z)) -> 1-18:2(9Z,12Z)-2-lysophosphatidylethanolamine + Triacylglycerol (16:1(9Z)/14:0/16:1(9Z)) in the cytosol. Phospholipid: diacylglycerol acyltransferase (16:1(9Z)/14:0/16:1(9Z)) (EC 2.3.1.158), encoded by G_Thaps3a_24413 [Thaps3a_24413]. KEGG: R05333
MNXR: MNXR85334
- 1,2-Diacyl-sn-glycerol(16:1(9Z)/20:5(5Z,8Z,11Z,14Z,17Z)) + Phosphatidylcholine(14:0/18:3(6Z,9Z,12Z)) -> 1-14:0-2-lysophosphatidylcholine + Triacylglycerol (16:1(9Z)/20:5(5Z,8Z,11Z,14Z,17Z)/18:3(6Z,9Z,12Z)) in the cytosol. Phospholipid: diacylglycerol acyltransferase (16:1(9Z)/20:5(5Z,8Z,11Z,14Z,17Z)/18:3(6Z,9Z,12Z)) (EC 2.3.1.158), encoded by G_Thaps3a_24413 [Thaps3a_24413]. KEGG: R05333
MNXR: MNXR85334
- 1,2-Diacyl-sn-glycerol(16:1(9Z)/20:5(5Z,8Z,11Z,14Z,17Z)) + Phosphatidylcholine(16:0/18:3(6Z,9Z,12Z)) -> 1-16:0-2-lysophosphatidylcholine + Triacylglycerol (16:1(9Z)/20:5(5Z,8Z,11Z,14Z,17Z)/18:3(6Z,9Z,12Z)) in the cytosol. Phospholipid: diacylglycerol acyltransferase (16:1(9Z)/20:5(5Z,8Z,11Z,14Z,17Z)/18:3(6Z,9Z,12Z)) (EC 2.3.1.158), encoded by G_Thaps3a_24413 [Thaps3a_24413]. KEGG: R05333
MNXR: MNXR85334
- 1,2-Diacyl-sn-glycerol(16:1(9Z)/20:5(5Z,8Z,11Z,14Z,17Z)) + Phosphatidylcholine(16:1(9Z)/18:3(6Z,9Z,12Z)) -> 1-16:1(9Z)-2-lysophosphatidylcholine + Triacylglycerol (16:1(9Z)/20:5(5Z,8Z,11Z,14Z,17Z)/18:3(6Z,9Z,12Z)) in the cytosol. Phospholipid: diacylglycerol acyltransferase (16:1(9Z)/20:5(5Z,8Z,11Z,14Z,17Z)/18:3(6Z,9Z,12Z)) (EC 2.3.1.158), encoded by G_Thaps3a_24413 [Thaps3a_24413]. KEGG: R05333
MNXR: MNXR85334
- 1,2-Diacyl-sn-glycerol(16:1(9Z)/20:5(5Z,8Z,11Z,14Z,17Z)) + Phosphatidylcholine(18:0/18:3(6Z,9Z,12Z)) -> 1-18:0-2-lysophosphatidylcholine + Triacylglycerol (16:1(9Z)/20:5(5Z,8Z,11Z,14Z,17Z)/18:3(6Z,9Z,12Z)) in the cytosol. Phospholipid: diacylglycerol acyltransferase (16:1(9Z)/20:5(5Z,8Z,11Z,14Z,17Z)/18:3(6Z,9Z,12Z)) (EC 2.3.1.158), encoded by G_Thaps3a_24413 [Thaps3a_24413]. KEGG: R05333
MNXR: MNXR85334
- 1,2-Diacyl-sn-glycerol(16:1(9Z)/20:5(5Z,8Z,11Z,14Z,17Z)) + Phosphatidylcholine(18:2(9Z,12Z)/18:3(6Z,9Z,12Z)) -> 1-18:2(9Z,12Z)-2-lysophosphatidylcholine + Triacylglycerol (16:1(9Z)/20:5(5Z,8Z,11Z,14Z,17Z)/18:3(6Z,9Z,12Z)) in the cytosol. Phospholipid: diacylglycerol acyltransferase (16:1(9Z)/20:5(5Z,8Z,11Z,14Z,17Z)/18:3(6Z,9Z,12Z)) (EC 2.3.1.158), encoded by G_Thaps3a_24413 [Thaps3a_24413]. KEGG: R05333
MNXR: MNXR85334
- 1,2-Diacyl-sn-glycerol(16:1(9Z)/20:5(5Z,8Z,11Z,14Z,17Z)) + Phosphatidylcholine(18:1(9Z)/18:3(6Z,9Z,12Z)) -> 1-18:1(9Z)-2-lysophosphatidylcholine + Triacylglycerol (16:1(9Z)/20:5(5Z,8Z,11Z,14Z,17Z)/18:3(6Z,9Z,12Z)) in the cytosol. Phospholipid: diacylglycerol acyltransferase (16:1(9Z)/20:5(5Z,8Z,11Z,14Z,17Z)/18:3(6Z,9Z,12Z)) (EC 2.3.1.158), encoded by G_Thaps3a_24413 [Thaps3a_24413]. KEGG: R05333
MNXR: MNXR85334
- 1,2-Diacyl-sn-glycerol(16:1(9Z)/20:5(5Z,8Z,11Z,14Z,17Z)) + Phosphatidylcholine(20:5(5Z,8Z,11Z,14Z,17Z)/18:3(6Z,9Z,12Z)) -> 1-20:5(5Z,8Z,11Z,14Z,17Z)-2-lysophosphatidylcholine + Triacylglycerol (16:1(9Z)/20:5(5Z,8Z,11Z,14Z,17Z)/18:3(6Z,9Z,12Z)) in the cytosol. Phospholipid: diacylglycerol acyltransferase (16:1(9Z)/20:5(5Z,8Z,11Z,14Z,17Z)/18:3(6Z,9Z,12Z)) (EC 2.3.1.158), encoded by G_Thaps3a_24413 [Thaps3a_24413]. KEGG: R05333
MNXR: MNXR85334
- 1,2-Diacyl-sn-glycerol(16:1(9Z)/20:5(5Z,8Z,11Z,14Z,17Z)) + Phosphatidylcholine(22:6(4Z,7Z,10Z,13Z,16Z,19Z)/18:3(6Z,9Z,12Z)) -> 1-22:6(4Z,7Z,10Z,13Z,16Z,19Z)-2-lysophosphatidylcholine + Triacylglycerol (16:1(9Z)/20:5(5Z,8Z,11Z,14Z,17Z)/18:3(6Z,9Z,12Z)) in the cytosol. Phospholipid: diacylglycerol acyltransferase (16:1(9Z)/20:5(5Z,8Z,11Z,14Z,17Z)/18:3(6Z,9Z,12Z)) (EC 2.3.1.158), encoded by G_Thaps3a_24413 [Thaps3a_24413]. KEGG: R05333
MNXR: MNXR85334
- 1,2-Diacyl-sn-glycerol(16:1(9Z)/20:5(5Z,8Z,11Z,14Z,17Z)) + Phosphatidylethanolamine(14:0/18:3(6Z,9Z,12Z)) -> 1-14:0-2-lysophosphatidylethanolamine + Triacylglycerol (16:1(9Z)/20:5(5Z,8Z,11Z,14Z,17Z)/18:3(6Z,9Z,12Z)) in the cytosol. Phospholipid: diacylglycerol acyltransferase (16:1(9Z)/20:5(5Z,8Z,11Z,14Z,17Z)/18:3(6Z,9Z,12Z)) (EC 2.3.1.158), encoded by G_Thaps3a_24413 [Thaps3a_24413]. KEGG: R05333
MNXR: MNXR85334
- 1,2-Diacyl-sn-glycerol(16:1(9Z)/20:5(5Z,8Z,11Z,14Z,17Z)) + Phosphatidylethanolamine(16:0/18:3(6Z,9Z,12Z)) -> 1-16:0-2-lysophosphatidylethanolamine + Triacylglycerol (16:1(9Z)/20:5(5Z,8Z,11Z,14Z,17Z)/18:3(6Z,9Z,12Z)) in the cytosol. Phospholipid: diacylglycerol acyltransferase (16:1(9Z)/20:5(5Z,8Z,11Z,14Z,17Z)/18:3(6Z,9Z,12Z)) (EC 2.3.1.158), encoded by G_Thaps3a_24413 [Thaps3a_24413]. KEGG: R05333
MNXR: MNXR85334